One subsystem of Bacillus cereus AH187 (F4810/72) (Tharos-ux/miscoto_tp), a genome-scale metabolic model of Bacillus cereus AH187: 4 reactions and 5 genes.

1. adenine phosphoribosyltransferase, EC 2.4.2.7
   Adenine + 5-Phospho-alpha-D-ribose 1-diphosphate => AMP + Diphosphate  (cytosol)
   Genes: 6666666.58844.peg.4699

2. guanine phosphoribosyltransferase, EC 2.4.2.8
   5-Phospho-alpha-D-ribose 1-diphosphate + Guanine => Diphosphate + GMP  (cytosol)
   Genes: 6666666.58844.peg.390 or 6666666.58844.peg.5110

3. hypoxanthine phosphoribosyltransferase (Hypoxanthine), EC 2.4.2.8
   Hypoxanthine + 5-Phospho-alpha-D-ribose 1-diphosphate => Diphosphate + IMP  (cytosol)
   Genes: 6666666.58844.peg.390 or 6666666.58844.peg.5110

4. uracil phosphoribosyltransferase, EC 2.4.2.9
   5-Phospho-alpha-D-ribose 1-diphosphate + uracil => Diphosphate + UMP  (cytosol)
   Genes: (6666666.58844.peg.4106 or 6666666.58844.peg.5618) and 6666666.58844.peg.4106

Genes: 6666666.58844.peg.4699, 6666666.58844.peg.390, 6666666.58844.peg.5110, 6666666.58844.peg.4106, 6666666.58844.peg.5618

Subsystem: Nucleotide salvage pathway